blankName (saracardoso/Metabolic_Models): Beta oxidation of unsaturated fatty acids (n-9) (mitochondrial)
Organism: Homo sapiens
21 reactions and 14 genes.

- (13Z)-docosenoyl-CoA + FAD => FADH2 + trans,cis-2,13-docosadienoyl-CoA in the mitochondria. MAR03218 (EC 1.3.8.7, 1.3.8.8, 1.3.8.9, 1.3.99.-), encoded by ACADVL or ACADL or ACADM or ACAD9.
- H2O + trans,cis-2,13-docosadienoyl-CoA => 3(S)-hydroxy-13-cis-docosenoyl-CoA in the mitochondria. MAR03219 (EC 4.2.1.17), encoded by HADHA and EHHADH and ECHS1.
- 3(S)-hydroxy-13-cis-docosenoyl-CoA + NAD+ => 3-oxo-13cis-docosenoyl-CoA + H+ + NADH in the mitochondria. MAR03220 (EC 1.1.1.35, 1.1.1.211), encoded by HSD17B10 and HADHA and HADH.
- 3-oxo-13cis-docosenoyl-CoA + CoA => (11Z)-eicosenoyl-CoA + acetyl-CoA in the mitochondria. MAR03221 (EC 2.3.1.16, 1.1.1.211), encoded by HADHA and HADHB and ACAA2.
- (11Z)-eicosenoyl-CoA + FAD => FADH2 + trans,cis-2,11-eicosadienoyl-CoA in the mitochondria. MAR03222 (EC 1.3.8.7, 1.3.8.8, 1.3.8.9, 1.3.99.-), encoded by ACADVL or ACADL or ACADM or ACAD9.
- H2O + trans,cis-2,11-eicosadienoyl-CoA => 3(S)-hydroxy-11-cis-eicosenoyl-CoA in the mitochondria. MAR03223 (EC 4.2.1.17), encoded by HADHA and EHHADH and ECHS1.
- 3(S)-hydroxy-11-cis-eicosenoyl-CoA + NAD+ => 3-oxo-11-cis-eicosenoyl-CoA + H+ + NADH in the mitochondria. MAR03224 (EC 1.1.1.35, 1.1.1.211), encoded by HSD17B10 and HADHA and HADH.
- 3-oxo-11-cis-eicosenoyl-CoA + CoA => acetyl-CoA + oleoyl-CoA in the mitochondria. MAR03225 (EC 2.3.1.16, 1.1.1.211), encoded by HADHA and HADHB and ACAA2.
- FAD + oleoyl-CoA => FADH2 + trans,cis-octadeca-2,9-dienoyl-CoA in the mitochondria. MAR03226 (EC 1.3.8.7, 1.3.8.8, 1.3.8.9, 1.3.99.-), encoded by ACADVL or ACADL or ACADM or ACAD9.
- H2O + trans,cis-octadeca-2,9-dienoyl-CoA => (S)-3-hydroxyoleyleoyl-CoA in the mitochondria. MAR03227 (EC 4.2.1.17), encoded by HADHA and EHHADH and ECHS1.
- (S)-3-hydroxyoleyleoyl-CoA + NAD+ => 3-oxooleoyl-CoA + H+ + NADH in the mitochondria. MAR03228 (EC 1.1.1.35, 1.1.1.211), encoded by HSD17B10 and HADHA and HADH.
- 3-oxooleoyl-CoA + CoA => 7-hexadecenoyl-CoA + acetyl-CoA in the mitochondria. MAR03229 (EC 2.3.1.16, 1.1.1.211), encoded by HADHA and HADHB and ACAA2.
- 7-hexadecenoyl-CoA + FAD => FADH2 + trans,cis-hexadeca-2,7-dienoyl-CoA in the mitochondria. MAR03230 (EC 1.3.8.7, 1.3.8.8, 1.3.8.9, 1.3.99.-), encoded by ACADVL or ACADL or ACADM or ACAD9. PMID 1047780, 8973539, 11135616.
- H2O + trans,cis-hexadeca-2,7-dienoyl-CoA => (S)-3-hydroxy-7-hexadecenoyl-CoA in the mitochondria. MAR03231 (EC 4.2.1.17), encoded by HADHA and EHHADH and ECHS1. PMID 9920399, 10407780, 9568246, 7923814.
- (S)-3-hydroxy-7-hexadecenoyl-CoA + NAD+ => 3-oxo-7-hexadecenoyl-CoA + H+ + NADH in the mitochondria. MAR03232 (EC 1.1.1.35, 1.1.1.211), encoded by HSD17B10 and HADHA and HADH. PMID 7923814, 8319713, 11427448, 9920399.
- 3-oxo-7-hexadecenoyl-CoA + CoA => 5-tetradecenoyl-CoA + acetyl-CoA in the mitochondria. MAR03233 (EC 2.3.1.16, 1.1.1.211), encoded by HADHA and HADHB and ACAA2. PMID 7923814, 9920399, 9568246.
- 5-tetradecenoyl-CoA + FAD => FADH2 + trans,cis-myristo-2,5-dienoyl-CoA in the mitochondria. MAR03234 (EC 1.3.8.7, 1.3.8.8, 1.3.8.9, 1.3.99.-), encoded by ACADVL or ACADL or ACADM or ACAD9. PMID 1047780, 8973539, 11135616.
- H2O + trans,cis-myristo-2,5-dienoyl-CoA => cis-(3S)-hydroxytetradec-5-enoyl-CoA in the mitochondria. MAR03235 (EC 4.2.1.17), encoded by HADHA and EHHADH and ECHS1. PMID 9568246, 7923814, 9920399, 10407780.
- cis-(3S)-hydroxytetradec-5-enoyl-CoA + NAD+ => 3-oxomyrist-5-enoyl-CoA + H+ + NADH in the mitochondria. MAR03236 (EC 1.1.1.35, 1.1.1.211), encoded by HSD17B10 and HADHA and HADH. PMID 8319713, 11427448, 9920399, 7923814.
- 3-oxomyrist-5-enoyl-CoA + CoA => (3Z)-dodecenoyl-CoA + acetyl-CoA in the mitochondria. MAR03237 (EC 2.3.1.16, 1.1.1.211), encoded by HADHA and HADHB and ACAA2. PMID 9920399, 9568246, 7923814.
- (2E)-dodecenoyl-CoA <=> (3Z)-dodecenoyl-CoA in the mitochondria. MAR03239 (EC 5.3.3.8, 5.3.3.-), encoded by ECH1 or ECI1 or ECI2. PMID 8486162. Rhea 23719, 23716; KEGG R04100; MetaNetX MNXR97183.